One subsystem of AGORA2 Streptococcus mutans NCTC 11060, a genome-scale metabolic model of Streptococcus mutans NCTC 11060, version 2.01: 8 reactions and 9 genes.

- L-3-Cyanoalanine + L-glutamate + proton <-> gamma-Glutamyl-beta-cyanoalanine + Water in the cytosol. (5-Glutamyl)-peptide:amino-acid 5-glutamyltransferase (EC 2.3.2.2), encoded by D821_RS00515.
- L-3-Cyanoalanine + L-glutamate + 2 proton -> gamma-Glutamyl-3-aminopropiononitrile + Carbon dioxide + Water in the cytosol. (5-Glutamyl)-peptide:amino-acid 5-glutamyltransferase (EC 2.3.2.2), encoded by D821_RS00515.
- L-cysteinylglycine + Water -> L-cysteine + Glycine in the cytosol. Alanyl Aminopeptidase (Cys-Gly) (EC 3.4.11.1, 3.4.11.2, 3.4.11.23, 3.4.13.-, 3.4.13.18), encoded by (D821_RS02735 or WP_002262966.1) or D821_RS01465 or D821_RS00980.
- ATP + L-cysteine + L-glutamate -> ADP + gamma-L-Glutamyl-L-cysteine + proton + hydrogenphosphate in the cytosol. Gamma-Glutamylcysteine Synthetase (EC 6.3.2.2), encoded by D821_RS08420.
- ATP + gamma-L-Glutamyl-L-cysteine + Glycine -> ADP + Reduced glutathione + proton + hydrogenphosphate in the cytosol. Glutathione Synthetase (EC 6.3.2.3), encoded by D821_RS08420.
- 2 Reduced glutathione + Nicotinamide adenine dinucleotide phosphate <-> Oxidized glutathione + proton + Nicotinamide adenine dinucleotide phosphate - reduced in the cytosol. glutathione disulfide reductase (EC 1.8.1.7), encoded by WP_002312271.1 or D821_RS05905.
- L-cysteinylglycine + L-glutamate -> Reduced glutathione + Water in the cytosol. Gamma-glutamyltransferase (EC 2.3.2.2), encoded by D821_RS00515.
- N1,N8-Bis(glutathionyl)spermidine + Hydroperoxide <-> Water + ROH + Trypanothione disulfide in the cytosol. trypanothione:hydroperoxide oxidoreductase, encoded by WP_002291310.1.

Subsystem: Glutathione metabolism